SRR9206330.asm1 (Gibbons-Lab/2021_microbiome_course_data): Amino Acid Metabolism
Organism: an organism or community that the file does not name
55 reactions and 23 genes.
The model file names no subsystems; reactions are grouped by the subsystem or pathway that their identifiers have in BiGG, VMH, KEGG or MetaCyc, so a group may be only a fragment of its pathway.

reaction | equation | compartment | EC | gene rule | PMID
2ACLMM: 2-Acetolactate methylmutase | (S)-2-Acetolactate -> 2-Oxo-3-hydroxyisovalerate | cytosol | - | k141_75_24 | -
KARA4: (R)-2,3-Dihydroxy-3-methylbutanoate:NADP+ oxidoreductase | (R)-2,3-Dihydroxy-3-methylbutanoate + NADP+ <-> 2-Oxo-3-hydroxyisovalerate + H+ + NADPH | cytosol | - | k141_75_24 | -
2MBALDH: 2 methylbutanal dehydrogenase acid forming | 2 methylbutyraldehyde + H2O + NAD+ <-> 2 methyl butanoic acid + 2 H+ + NADH | cytosol | - | - | -
ACLS_b: Acetolactate synthase | (S)-2-Acetolactate + Thiamine diphosphate <-> Hydroxy ethyl Thiamin diphosphate + Pyruvate | cytosol | 2.2.1.6 | k141_75_27 | -
ACSERHS: O3-Acetyl-L-serine acetate-lyase (adding hydrogen sulfide) | O-Acetyl-L-serine + Reduced thioredoxin + Thiosulfate -> Acetate + L-Cysteine + Sulfite + Oxidized thioredoxin + H+ | cytosol | - | k141_40_33 | -
ASPTA4: Aspartate transaminase | 2-Oxoglutarate + L-Cysteine -> L-Glutamate + Mercaptopyruvate | cytosol | - | k141_220_66 | -
AMPEP5: Aminopeptidase | Ala L glu L + H2O <-> L-Alanine + L-Glutamate | cytosol | - | k141_94_40 | -
ALAD_L: L-alanine dehydrogenase | L-Alanine + H2O + NAD+ -> H+ + NADH + Ammonium + Pyruvate | cytosol | 1.4.1.1 | k141_12_66 | -
AMPEP12: Aminopeptidase | Ala-Gln + H2O <-> L-Alanine + L-Glutamine | cytosol | - | k141_94_40 | -
AMPEP13: Aminopeptidase | Ala L asp L + H2O <-> L-Alanine + L-Aspartate | cytosol | - | k141_94_40 | -
AMPEP14: Aminopeptidase | H2O + H+ + Met L ala L C8H16N2O3S <-> L-Alanine + L-Methionine | cytosol | - | k141_94_40 | -
AMPEP2: Aminopeptidase | Ala-L-Thr-L + H2O <-> L-Alanine + L-Threonine | cytosol | - | k141_94_40 | -
AMPEP4: Aminopeptidase | L-alanylglycine + H2O <-> L-Alanine + Glycine | cytosol | - | k141_94_40 | -
AMPEP6: Aminopeptidase | Ala-Leu + H2O <-> L-Alanine + L-Leucine | cytosol | - | k141_94_40 | -
AMPEP7: Aminopeptidase | Ala-His + H2O <-> L-Alanine + L-Histidine | cytosol | - | k141_94_40 | -
GLYLEUAP: Gly-Leu aminopeptidase | Gly-Leu + H2O <-> Glycine + L-Leucine + H+ | cytosol | - | k141_94_40 | -
AMPEP1: Aminopeptidase | Gly asn L + H2O <-> L-Asparagine + Glycine | cytosol | - | k141_94_40 | -
AMPEP10: Aminopeptidase | Gly asp L + H2O <-> L-Aspartate + Glycine | cytosol | - | k141_94_40 | -
ARGSS2: Argininosuccinate synthase, reversible | L-Aspartate + ATP + L-Citrulline -> AMP + N(omega)-(L-Arginino)succinate + Diphosphate + H+ | cytosol | - | k141_220_10 | -
LASP2OA: L-Aspartate 2-oxoglutarate aminotransferase | L-Arogenate + Oxaloacetate <-> L-Aspartate + Prephenate + H+ | cytosol | - | k141_12_111 | -
AMPEP3: Aminopeptidase | Gly-Gln + H2O <-> L-Glutamine + Glycine | cytosol | - | k141_94_40 | -
CBPS_1: Carbamoyl-phosphate synthase (glutamine-hydrolysing) | 2 ATP + L-Glutamine + H2O + Bicarbonate -> 2 ADP + Carbamoyl phosphate + L-Glutamate + 2 H+ + Phosphate | cytosol | - | k141_19_42 and k141_19_43 | -
OCBT_2: Ornithine carbamoyltransferase | Carbamoyl phosphate + Ornithine <-> L-Citrulline + H+ + Phosphate | cytosol | - | - | -
AMPEP8: Aminopeptidase | Gly glu L + H2O <-> L-Glutamate + Glycine | cytosol | - | k141_94_40 | -
AMPEP9: Aminopeptidase | Gly-Met + H2O <-> Glycine + L-Methionine | cytosol | - | k141_94_40 | -
GLYCYSAP: Gly-Cys aminopeptidase | Gly-Cys + H2O <-> L-Cysteine + Glycine + H+ | cytosol | - | k141_94_40 | -
GLYPHEAP: Gly-Phe aminopeptidase | Gly-Phe + H2O <-> Glycine + L-Phenylalanine + H+ | cytosol | - | k141_94_40 | -
GLYTYRAP: Gly-Try aminopeptidase | Gly-Tyr + H2O <-> Glycine + L-Tyrosine + H+ | cytosol | - | k141_94_40 | -
PTHRP: Phospho-threonine phosphatase | H2O + L-Threonine O-3-phosphate <-> Phosphate + L-Threonine | cytosol | - | - | -
AMPEP11: Aminopeptidase | Gly pro L C7H12N2O3 + H2O -> Glycine + H+ + L-Proline | cytosol | - | k141_94_40 | -
AMPEP16: Aminopeptidase | H2O + Lysine-glutamine-glycine tripeptide -> L-Glutamate + Glycine + L-Lysine | cytosol | - | k141_94_40 | -
AMPEP17: Aminopeptidase | Glycine-glycine-glutamine tripeptide + H2O -> L-Glutamine + 2 Glycine | cytosol | - | k141_94_40 | -
AMPEP18: Aminopeptidase | H2O + Serine-glutamine-glycine tripeptide -> L-Glutamate + Glycine + L-Serine | cytosol | - | k141_94_40 | -
ASAD_1: Aspartate-semialdehyde dehydrogenase | 4-Phospho-L-aspartate + NADPH + H+ <-> L-Aspartate 4-semialdehyde + NADP+ + Phosphate | cytosol | - | k141_57_117 | -
CSPMDDH: Carboxyspermidine dehydrogenase | L-Aspartate 4-semialdehyde + H+ + NADPH + Putrescine -> Carboxyspermidine + H2O + NADP+ | cytosol | 1.5.1.43 | k141_297_40 | -
CSPMDDC: Carboxynorspermidine decarboxylase | Carboxyspermidine + H+ -> CO2 + Spermidine | cytosol | 4.1.1.96 | k141_146_103 | -
CYSGL: Cystathionine gamma-lyase | O-Acetyl-L-serine + L-Homocysteine -> Acetate + L-Cystathionine + H+ | cytosol | - | k141_239_18 | -
DDPA_1: 3-deoxy-D-arabino-heptulosonate 7-phosphate synthetase | D-Erythrose 4-phosphate + H2O + Phosphoenolpyruvate -> 2-Dehydro-3-deoxy-D-arabino-heptonate 7-phosphate + Phosphate | cytosol | - | k141_92_10 | -
HCITS: Homocitrate synthase | Acetyl-CoA + 2-Oxoglutarate + H2O + 2 H+ -> CoA + 2 Hydroxybutane 1 2 4 tricarboxylate C7H7O7 | cytosol | - | k141_18_3 | -
HSK_2: Homoserine kinase | ATP + L-Homoserine -> ADP + O-Phospho-L-homoserine + H+ | cytosol | - | - | -
IPMD_1: 3-isopropylmalate dehydrogenase | 3-Carboxy-2-hydroxy-4-methylpentanoate + NAD+ -> (2S)-2-isopropyl-3-oxosuccinate + H+ + NADH | cytosol | - | k141_18_8 | -
IPMD2: (2S)-2-isopropyl-3-oxosuccinate decarboxylation (spontaneous) | (2S)-2-isopropyl-3-oxosuccinate + H+ -> 4-Methyl-2-oxopentanoate + CO2 | cytosol | - | - | -
LDAPAT: LL-diaminopimelate aminotransferase | LL-2,6-Diaminoheptanedioate + 2-Oxoglutarate -> L-Glutamate + H2O + H+ + 2,3,4,5-Tetrahydrodipicolinate | cytosol | 2.6.1.83 | k141_19_51 | -
LHISO: L-Histidinol NAD oxidoreductase | L-Histidinol + NAD+ -> H+ + L-Histidinal + NADH | cytosol | - | k141_239_43 | -
LHIST: L-Histidinal NAD oxidoreductase | H2O + L-Histidinal + NAD+ -> 2 H+ + L-Histidine + NADH | cytosol | - | k141_239_43 | -
MHPGLUT2: 5-methyltetrahydropteroyltriglutamate methyltransferase | S-Adenosyl-L-homocysteine + H+ + 5 Methyltetrahydropteroyltri L glutamate C25H36N8O12 <-> S-Adenosyl-L-methionine + Tetrahydropteroyltri L glutamate C24H34N8O12 | cytosol | - | - | -
PRATPP_1: Phosphoribosyl-ATP pyrophosphatase | H2O + 1-(5-Phosphoribosyl)-ATP -> Diphosphate + 1-(5-Phosphoribosyl)-AMP + H+ | cytosol | - | k141_120_18 | -
PTAILE: 2 oxobutanoyl coa phosphotransacetylation | 2-Methylbutanoyl-CoA + Phosphate -> 2 methylbutanoyl p + CoA | cytosol | - | k141_57_133 | -
ACKILE: 2 methylbutanoyl p acyl kinase | 2 methylbutanoyl p + ADP -> 2 methyl butanoic acid + ATP | cytosol | - | k141_57_134 | -
PTALEU: Isovaleryl coa phosphotransacetylation | Isovaleryl-CoA + Phosphate -> CoA + Isovaleryl phosphate | cytosol | - | k141_57_133 | -
ACKLEU: Isovaleryl p acyl kinase | ADP + Isovaleryl phosphate -> 3 methylbutanoic acid + ATP | cytosol | - | k141_57_134 | -
PTAVAL: Isobutyryl phosphotransacetylase | Isobutyryl-CoA + Phosphate -> CoA + Isobutyryl phosphate | cytosol | - | k141_57_133 | -
ACKVAL: Isobutyryl p acyl kinase | ADP + Isobutyryl phosphate -> 2 methylpropanoic acid + ATP | cytosol | - | k141_57_134 | -
2MPAt6: 2 methylpropanoic acid transport H symport | 2 methylpropanoic acid [cytosol] + H+ [cytosol] <-> 2 methylpropanoic acid [extracellular space] + H+ [extracellular space] | several | - | - | -
SHKK_1: Shikimate kinase | ATP + Shikimate -> ADP + Shikimate 5-phosphate + H+ | cytosol | - | k141_57_5 | -

Genes: k141_75_24, k141_57_134, k141_75_27, k141_40_33, k141_12_66, k141_94_40, k141_220_10, k141_57_117, k141_220_66, k141_19_42, k141_19_43, k141_146_103, k141_297_40, k141_239_18, k141_92_10, k141_18_3, k141_18_8, k141_12_111, k141_19_51, k141_239_43, k141_120_18, k141_57_133, k141_57_5